Nitrogen metabolism in an organism or community that the file does not name
Subsystem of SRR9274662.asm1 (Gibbons-Lab/2021_microbiome_course_data), a genome-scale metabolic model of an organism or community that the file does not name. It holds 15 reactions and 11 genes.
The model file names no subsystems; reactions are grouped by the subsystem or pathway that their identifiers have in BiGG, VMH, KEGG or MetaCyc, so a group may be only a fragment of its pathway.

1. Agmatine deaminase (AGMDA), EC 3.5.3.12
   Agmatine + H2O -> N-Carbamoylputrescine + Ammonium  (cytosol)
   Genes: k141_59_13

2. N-carbamoylputrescine amidohydrolase (CBPAH)
   N-Carbamoylputrescine + 2 H2O + H+ -> Bicarbonate + Ammonium + Putrescine  (cytosol)
   Genes: k141_59_14

3. Allantoinase (ALLTN), EC 3.5.2.5
   Allantoin + H2O -> Allantoate + H+  (cytosol)
   Genes: k141_63_81

4. Glycine cleavage system, cytosol (GLYCL_2), EC 1.4.4.2, 1.8.1.4, 2.1.2.10
   CO2 + 5,10-Methylenetetrahydrofolate + NADH + Ammonium -> Glycine + NAD+ + 5,6,7,8-Tetrahydrofolate  (cytosol)
   Genes: k141_63_27

5. Carboxylic acid dissociation (H2CO3D)
   CO2 + H2O <-> Carbonic acid  (cytosol)
   Genes: k141_35_22

6. NADH:flavorubredoxin oxidoreductase (NHFRBO), EC 1.7.1.14
   H+ + NADH + 2 Nitric oxide -> H2O + Nitrous oxide + NAD+  (cytosol)
   Genes: k141_32_120 or (k141_32_120 and k141_71_20)

7. Nitrous oxide reductase (nadh) (N2OR), EC 1.7.99.6
   H+ + Nitrous oxide + NADH -> H2O + Nitrogen + NAD+  (cytosol)
   Genes: k141_109_162

8. Nitrite Reductase (NADPH) (NTRIR2y), EC 1.7.1.4
   5 H+ + 3 NADPH + Nitrite -> 2 H2O + 3 NADP+ + Ammonium  (cytosol)
   Genes: k141_71_20

9. Nitrite Reductase (Ubiquinole-8, periplasm) (NTRIR3pp)
   2 H+ [periplasm] + Nitrite [periplasm] + 3 Ubiquinol-8 [cytosol] -> 2 H2O [periplasm] + Ammonium [periplasm] + 3 Ubiquinone-8 [cytosol]
   Genes: k141_109_156

10. Nitrite Reductase (Menaquinole-8, periplasm) (NTRIR4pp)
   2 H+ [periplasm] + 3 Menaquinol 8 [cytosol] + Nitrite [periplasm] -> 2 H2O [periplasm] + 3 Menaquinone 8 [cytosol] + Ammonium [periplasm]
   Genes: k141_109_156

11. Nitrite reductase (NADH) (NTRIRx)
   4 H+ + 3 NADH + Nitrite -> H2O + 3 NAD+ + Ammonium hydroxide  (cytosol)
   Genes: k141_71_20

12. Nitrite reductase (NADPH) (NTRIRy), EC 1.7.1.4
   4 H+ + 3 NADPH + Nitrite -> H2O + 3 NADP+ + Ammonium hydroxide  (cytosol)
   Genes: k141_71_20

13. Ureidoglycolate hydrolase (UGLYCH), EC 3.5.1.116, 3.5.3.19
   H2O + 2 H+ + (-)-Ureidoglycolate -> CO2 + Glyoxylate + 2 Ammonium  (cytosol)

14. Glutamate dehydrogenase (NAD) (GDH1), EC 1.4.1.2, 1.4.1.3, 1.4.1.4
   L-Glutamate + H2O + NAD+ <-> 2-Oxoglutarate + 2 H+ + NADH + Ammonia  (cytosol)
   Genes: k141_105_173

15. L-glutamate ferredoxin oxidoreductase (GLMS_syn), EC 1.4.7.1
   2-Oxoglutarate + 2 Reduced ferredoxin + L-Glutamine + 2 H+ -> 2 Oxidized ferredoxin + 2 L-Glutamate  (cytosol)
   Genes: k141_85_52